One subsystem of bin35.mdl (vicru93/Community-scale-metabolic-modelling-in-AD), a genome-scale metabolic model of an organism or community that the file does not name: 4 reactions and 12 genes.
The model file names no subsystems; reactions are grouped by the subsystem or pathway that their identifiers have in BiGG, VMH, KEGG or MetaCyc, so a group may be only a fragment of its pathway.

- GSH + Formaldehyde ⇌ S-(Hydroxymethyl)glutathione in the cytosol. S-(hydroxymethyl)glutathione synthase (EC 4.4.1.22), no gene assigned.
- ATP + D-fructose-6-phosphate → ADP + H+ + D-fructose-1,6-bisphosphate in the cytosol. ATP:D-fructose-6-phosphate 1-phosphotransferase (EC 2.7.1.11), encoded by bin35.fa_assembly.RAST.CDS.2042_mRNA and bin35.fa_assembly.RAST.CDS.2077_mRNA and bin35.fa_assembly.RAST.CDS.2042 and bin35.fa_assembly.RAST.CDS.2077.
- D-fructose-1,6-bisphosphate ⇌ Glycerone-phosphate + Glyceraldehyde3-phosphate in the cytosol. D-fructose-1,6-bisphosphate D-glyceraldehyde-3-phosphate-lyase (glycerone-phosphate-forming) (EC 4.1.2.13), encoded by bin35.fa_assembly.RAST.CDS.800 and bin35.fa_assembly.RAST.CDS.865 and bin35.fa_assembly.RAST.CDS.800_mRNA and bin35.fa_assembly.RAST.CDS.2232_mRNA and bin35.fa_assembly.RAST.CDS.1769_mRNA and bin35.fa_assembly.RAST.CDS.865_mRNA and bin35.fa_assembly.RAST.CDS.1769 and bin35.fa_assembly.RAST.CDS.2232.
- H2O + D-fructose-1,6-bisphosphate → Phosphate + D-fructose-6-phosphate in the cytosol. D-Fructose-1,6-bisphosphate 1-phosphohydrolase (EC 3.1.3.11), no gene assigned.

Subsystem: Methane metabolism